One subsystem of metaCycRxns (SysBioChalmers/RAVEN), a genome-scale metabolic model of an organism or community that the file does not name: 4 reactions.

- A(H2) + PCE -> an oxidized electron carrier + Cl- + H+ + TCE. acceptor:trichloroethene oxidoreductase (chlorinating) (EC 1.21.99.5), no gene assigned.
- A(H2) + TCE -> an oxidized electron carrier + Cl- + cis-1,2-Dichloroethene + H+. TCEREDCHLOR-RXN (EC 1.21.99.5), no gene assigned.
- cis-1,2-Dichloroethene + A(H2) -> an oxidized electron carrier + Cl- + H+ + Chloroethylene. cis-1,2-dichloroethene reductive dehalogenase activity, no gene assigned.
- A(H2) + Chloroethylene -> an oxidized electron carrier + Cl- + Ethylene + H+. vinyl chloride reductive dehalogenase, no gene assigned.

Subsystem: tetrachloroethene degradation